KBase model GCF_000284015.1: Glycine, serine and threonine metabolism
Organism: Blastococcus saxobsidens DD2
22 reactions and 35 genes.
The model file names no subsystems; reactions are grouped by the subsystem or pathway that their identifiers have in BiGG, VMH, KEGG or MetaCyc, so a group may be only a fragment of its pathway.

reaction | equation | compartment | EC | gene rule | PMID
ATP:L-aspartate 4-phosphotransferase | ATP + L-Aspartate <=> ADP + 4-Phospho-L-aspartate | cytosol | 2.7.2.4 | BLASA_RS02270 | -
L-Aspartate-4-semialdehyde:NADP+ oxidoreductase (phosphorylating) | NADPH + H+ + 4-Phospho-L-aspartate => NADP + Phosphate + L-Aspartate4-semialdehyde | cytosol | 1.2.1.11 | BLASA_RS02275 | -
L-Homoserine:NAD+ oxidoreductase | NAD + L-Homoserine <=> NADH + H+ + L-Aspartate4-semialdehyde | cytosol | 1.1.1.3 | BLASA_RS01795 and BLASA_RS17980 | -
L-Homoserine:NADP+ oxidoreductase | NADP + L-Homoserine <=> NADPH + H+ + L-Aspartate4-semialdehyde | cytosol | 1.1.1.3 | BLASA_RS01795 and BLASA_RS17980 | -
ATP:(R)-glycerate 3-phosphotransferase | ATP + Glycerate <=> ADP + H+ + 3-Phosphoglycerate | cytosol | 2.7.1.31 | BLASA_RS00555 | -
3-Phospho-D-glycerate:NAD+ 2-oxidoreductase | NAD + 3-Phosphoglycerate <=> NADH + H+ + 3-Phosphonooxypyruvate | cytosol | 1.1.1.95 | BLASA_RS07665 and BLASA_RS17575 and BLASA_RS15755 and BLASA_RS15750 and BLASA_RS17530 and BLASA_RS12685 | -
3-Phosphoserine:2-oxoglutarate aminotransferase | 2-Oxoglutarate + phosphoserine <=> L-Glutamate + 3-Phosphonooxypyruvate | cytosol | 2.6.1.52 | BLASA_RS03050 | -
Aminoacetone:oxygen oxidoreductase(deaminating)(flavin-containing) | H2O + O2 + Aminoacetone => NH3 + H2O2 + 2-Oxopropanal | cytosol | 1.4.3.21, 1.4.3.4 | BLASA_RS16015 | -
ATP:L-homoserine O-phosphotransferase | ATP + L-Homoserine <=> ADP + H+ + O-Phospho-L-homoserine | cytosol | 2.7.1.39 | BLASA_RS17970 | -
O-phospho-L-homoserine phosphate-lyase (adding water;L-threonine-forming) | H2O + O-Phospho-L-homoserine => Phosphate + L-Threonine | cytosol | 4.2.3.1, 4.2.99.2 | BLASA_RS02815 and BLASA_RS17975 | -
L-threonine ammonia-lyase (2-oxobutanoate-forming) | L-Threonine => NH3 + 2-Oxobutyrate | cytosol | 4.3.1.19 | BLASA_RS03640 and BLASA_RS15595 | -
L-threonine acetaldehyde-lyase (glycine-forming) | L-Threonine <=> Glycine + Acetaldehyde | cytosol | 4.1.2.5 | BLASA_RS09640 | -
5,10-Methylenetetrahydrofolate:glycine hydroxymethyltransferase | H2O + Glycine + 5-10-Methylenetetrahydrofolate <=> L-Serine + Tetrahydrofolate | cytosol | 2.1.2.1 | BLASA_RS17935 | -
L-Serine:pyruvate aminotransferase | Pyruvate + L-Serine <=> L-Alanine + Hydroxypyruvate | cytosol | 2.6.1.51 | BLASA_RS10575 | -
L-serine hydro-lyase [adding 1-C-(indol-3-yl)glycerol 3-phosphate; L-tryptophan and glyceraldehyde-3-phosphate-forming] | L-Serine + Indoleglycerol phosphate => H2O + L-Tryptophan + Glyceraldehyde3-phosphate | cytosol | 4.2.1.20 | BLASA_RS10275 and BLASA_RS10280 | -
S-aminomethyldihydrolipoylprotein:(6S)-tetrahydrofolate aminomethyltransferase (ammonia-forming) | Tetrahydrofolate + S-Aminomethyldihydrolipoylprotein => NH3 + 5-10-Methylenetetrahydrofolate + Dihydrolipolprotein | cytosol | 2.1.2.10 | BLASA_RS09400 and BLASA_RS11840 | -
dihydrolipoylprotein:NAD+ oxidoreductase | NAD + Dihydrolipolprotein <=> NADH + H+ + Lipoylprotein | cytosol | 1.8.1.4 | BLASA_RS19045 or (BLASA_RS11840 and BLASA_RS11865) or BLASA_RS11840 | -
glycine:lipoylprotein oxidoreductase (decarboxylating and acceptor-aminomethylating) | Glycine + H+ + Lipoylprotein => CO2 + S-Aminomethyldihydrolipoylprotein | cytosol | 1.4.4.2 | BLASA_RS11865 | -
glycine:oxygen oxidoreductase (deaminating) | H2O + O2 + Glycine => NH3 + H2O2 + Glyoxalate | cytosol | 1.4.3.19, 1.4.3.2, 1.4.3.3 | BLASA_RS00440 | -
O-phospho-L-serine phosphohydrolase | H2O + phosphoserine => Phosphate + L-Serine | cytosol | 3.1.3.3 | BLASA_RS20440 and BLASA_RS02495 and BLASA_RS05260 | -
L-cystathionine cysteine-lyase (deaminating; 2-oxobutanoate-forming) | H2O + Cystathionine => NH3 + L-Cysteine + 2-Oxobutyrate | cytosol | 4.4.1.1 | BLASA_RS17430 and BLASA_RS18400 | -
choline dehydrogenase | NAD + Choline <=> NADH + H+ + Betaine aldehyde | cytosol | 1.1.1.1 | BLASA_RS16480 and BLASA_RS21120 | -

Genes: BLASA_RS19045, BLASA_RS11840, BLASA_RS11865, BLASA_RS02270, BLASA_RS00555, BLASA_RS17935, BLASA_RS00440, BLASA_RS16015, BLASA_RS01795, BLASA_RS17980, BLASA_RS02275, BLASA_RS03640, BLASA_RS15595, BLASA_RS10575, BLASA_RS17970, BLASA_RS20440, BLASA_RS02495, BLASA_RS05260, BLASA_RS02815, BLASA_RS17975, BLASA_RS07665, BLASA_RS17575, BLASA_RS15755, BLASA_RS15750, BLASA_RS17530, BLASA_RS12685, BLASA_RS09400, BLASA_RS17430, BLASA_RS18400, BLASA_RS09640, BLASA_RS16480, BLASA_RS21120, BLASA_RS10275, BLASA_RS10280, BLASA_RS03050